Ecoli.tcds.top3.gramNegN.cim8.manual (NoraBeier/cAAMsGEMs_of_SIHUMIx): Lipopolysaccharide Biosynthesis / Recycling
Organism: an organism or community that the file does not name
11 reactions and 11 genes.
The model file names no subsystems; reactions are grouped by the subsystem or pathway that their identifiers have in BiGG, VMH, KEGG or MetaCyc, so a group may be only a fragment of its pathway.

1. 3-deoxy -D-manno-octulosonic -acid 8-phosphate synthase, EC 2.5.1.55
   D-Arabinose 5-phosphate + H2O + Phosphoenolpyruvate => 3-Deoxy-D-manno-octulosonate 8-phosphate + Phosphate  (cytosol)
   Genes: lcl_U00096_3_prot_AAC74299_1_1189
   Rhea 14053, 14054; KEGG R03254; MetaNetX MNXR141202

2. 3-deoxy-manno-octulosonate-8-phosphatase, EC 3.1.3.45
   H2O + 3-Deoxy-D-manno-octulosonate 8-phosphate => 3-Deoxy-D-manno-2-octulosonate + Phosphate  (cytosol)
   Genes: lcl_U00096_3_prot_AAC76230_1_3134
   Rhea 11500, 11501; MetaNetX MNXR141191

3. 3-deoxy-manno-octulosonate cytidylyltransferase, EC 2.7.7.38
   CTP + 3-Deoxy-D-manno-2-octulosonate => CMP-3-deoxy-D-manno-octulosonate + Diphosphate  (cytosol)
   Genes: lcl_U00096_3_prot_AAC74004_1_893
   Rhea 23448, 23449; MetaNetX MNXR100932

4. 3-deoxy-D-manno-octulosonic acid transferase, EC 2.4.99.12
   CMP-3-deoxy-D-manno-octulosonate + 2,3,2'3'-Tetrakis(beta-hydroxymyristoyl)-D-glucosaminyl-1,6-beta-D-glucosamine 1,4'-bisphosphate => CMP + H+ + KDO-lipid IV(A)  (cytosol)
   Genes: lcl_U00096_3_prot_AAC76657_1_3568
   Rhea 28066, 28067; KEGG R04658; MetaNetX MNXR101683

5. 3-deoxy-D-manno-octulosonic acid transferase, EC 2.4.99.13
   CMP-3-deoxy-D-manno-octulosonate + KDO-lipid IV(A) => CMP + H+ + KDO(2)-lipid IV(A)  (cytosol)
   Genes: lcl_U00096_3_prot_AAC76657_1_3568
   Rhea 28062, 28063; KEGG R05074, R06285; MetaNetX MNXR101684

6. UDP-N-acetylglucosamine acyltransferase, EC 2.3.1.129
   (R)-3-Hydroxytetradecanoyl-[acyl-carrier protein] + UDP-N-acetyl-D-glucosamine <=> Acyl carrier protein + UDP-3-O-(3-hydroxytetradecanoyl)-N-acetylglucosamine  (cytosol)
   Genes: lcl_U00096_3_prot_AAC74178_1_1066 or (lcl_U00096_3_prot_AAC73292_1_183 and lcl_U00096_3_prot_AAC74178_1_1066)
   KEGG R04567; MetaNetX MNXR105028

7. UDP-3-O-acetylglucosamine deacetylase, EC 3.5.1.108
   H2O + UDP-3-O-(3-hydroxytetradecanoyl)-N-acetylglucosamine => Acetate + UDP-3-O-(3-hydroxytetradecanoyl)-D-glucosamine  (cytosol)
   Genes: lcl_U00096_3_prot_AAC73207_1_97
   Rhea 25209, 25210; KEGG R04587; MetaNetX MNXR105110

8. UDP-3-O-(3-hydroxymyristoyl)glucosamine acyltransferase, EC 2.3.1.191
   (R)-3-Hydroxytetradecanoyl-[acyl-carrier protein] + UDP-3-O-(3-hydroxytetradecanoyl)-D-glucosamine => Acyl carrier protein + H+ + UDP-2,3-bis(3-hydroxytetradecanoyl)glucosamine  (cytosol)
   Genes: lcl_U00096_3_prot_AAC73290_1_181
   KEGG R04550; MetaNetX MNXR105007

9. Lipid A disaccaride synthase, EC 2.4.1.182
   2,3-Bis(3-hydroxytetradecanoyl)-beta-D-glucosaminyl 1-phosphate + UDP-2,3-bis(3-hydroxytetradecanoyl)glucosamine => H+ + Lipid A Disaccharide + UDP  (cytosol)
   Genes: lcl_U00096_3_prot_AAC73293_1_184
   Rhea 22668, 22669; KEGG R04606; MetaNetX MNXR101119

10. Tetraacyldisaccharide 4'kinase, EC 2.7.1.130
   ATP + Lipid A Disaccharide => ADP + H+ + 2,3,2'3'-Tetrakis(beta-hydroxymyristoyl)-D-glucosaminyl-1,6-beta-D-glucosamine 1,4'-bisphosphate  (cytosol)
   Genes: lcl_U00096_3_prot_AAC74001_1_890
   Rhea 20700, 20701; KEGG R04657; MetaNetX MNXR104762

11. UDP-sugar hydrolase, EC 3.6.1.54
   H2O + UDP-2,3-bis(3-hydroxytetradecanoyl)glucosamine => 2 H+ + 2,3-Bis(3-hydroxytetradecanoyl)-beta-D-glucosaminyl 1-phosphate + UMP  (cytosol)
   Genes: lcl_U00096_3_prot_AAC73626_1_512
   Rhea 25213, 25214; KEGG R04549; MetaNetX MNXR105170